Valine, leucine and isoleucine biosynthesis - Rickettsia rickettsii Brazil
KEGG pathway rrb00290
Organism: Rickettsia rickettsii Brazil (Prokaryotes > Bacteria > Alphaproteobacteria > Rickettsia)
The steps and any description are KEGG's general ones. This genome's genes are matched to them by orthology.
Class: Metabolism > Amino acid metabolism

Reactions:
* 3-Methyl-2-oxobutanoic acid => L-Valine. L-Valine + 2-Oxoglutarate <=> 3-Methyl-2-oxobutanoic acid + L-Glutamate (R01214, EC 2.6.1.42). Catalysed by branched-chain amino acid aminotransferase: RPN_03580.
* (S)-3-Methyl-2-oxopentanoic acid => L-Isoleucine. L-Isoleucine + 2-Oxoglutarate <=> (S)-3-Methyl-2-oxopentanoic acid + L-Glutamate (R02199, EC 2.6.1.42). Catalysed by branched-chain amino acid aminotransferase: RPN_03580.
* L-Leucine <=> 4-Methyl-2-oxopentanoate. L-Leucine + 2-Oxoglutarate <=> 4-Methyl-2-oxopentanoate + L-Glutamate (R01090, EC 2.6.1.42). Catalysed by branched-chain amino acid aminotransferase: RPN_03580.
